Betaproteobacteria_bacterium (AuReMe/HoloInteract): sucrose degradation II (sucrose synthase)
Organism: Betaproteobacteria bacterium
3 reactions and 5 genes.

1. UTP--glucose-1-phosphate uridylyltransferase GalU
   UTP + α-D-glucopyranose 1-phosphate + H+ <=> UDP-α-D-glucose + diphosphate  (cytosol)
   Genes: IPN24_14225

2. glucose-6-phosphate isomerase
   α-D-glucose 6-phosphate <=> β-D-fructofuranose 6-phosphate  (cytosol)
   Genes: IPN24_09600

3. alpha-D-glucose phosphate-specific phosphoglucomutase
   α-D-glucopyranose 1-phosphate <=> D-glucopyranose 6-phosphate  (cytosol)
   Genes: (IPN24_18760) or (IPN24_13825) or (IPN24_01255)

Genes: IPN24_14225, IPN24_09600, IPN24_18760, IPN24_13825, IPN24_01255